One subsystem of AGORA2 Enterococcus faecalis T9, a genome-scale metabolic model of Enterococcus faecalis T9, version 2.01: 16 reactions and 12 genes.

- cytosine + H2O + H+ → Ammonium + uracil in the cytosol. Cytosine Deaminase (EC 3.5.4.1), encoded by WMU_RS08620 or WMU_RS05275 or WMU_RS05220 or WMU_RS08625.
- phosphate + Uridine ⇌ alpha-D-Ribose 1-phosphate + uracil in the cytosol. Pyrimidine-Nucleoside Phosphorylase (Uracil) (EC 2.4.2.2, 2.4.2.3), encoded by WMU_RS04340.
- cytosine + alpha-D-Ribose 1-phosphate ⇌ Cytidine + phosphate in the cytosol. pyrimidine nucleoside phosphorylase cytosine (EC 2.4.2.2), encoded by WMU_RS04340.
- Cytidine + H2O + H+ → Ammonium + Uridine in the cytosol. Cytidine Deaminase (EC 3.5.4.5), encoded by WMU_RS04350.
- dCMP + H2O + H+ ⇌ dUMP + Ammonium in the cytosol. DCMP Deaminase (EC 3.5.4.12), encoded by WMU_RS14355.
- dUMP + H2O → Deoxyuridine + phosphate in the cytosol. 5-Nucleotidase (dUMP) (EC 3.1.3.5, 3.1.3.89), encoded by WMU_RS03975.
- (S)-dihydroorotate + NAD+ → H+ + NADH + Orotate in the cytosol. NAD dependent dihydoorotic acid dehydrogenase, encoded by 1169294.3.1556_11.peg or 1169294.3.1557_10.peg.
- 5,6-dihydrouracil + H2O → N-carbamoyl-beta-alaninate + H+ in the cytosol. Dihydropyrimidinase (5, 6-Dihydrouracil) (EC 3.5.2.2), encoded by WMU_RS14740.
- 5,6-dihydrothymine + H2O → 3-Ureidoisobutyrate + H+ in the cytosol. Dihydropyrimidinase (Dihydrothymine) (EC 3.5.2.2), encoded by WMU_RS14740.
- dUTP + H2O → dUMP + H+ + Diphosphate in the cytosol. DUTP Diphosphatase (EC 3.6.1.-, 3.6.1.23, 3.6.1.9), encoded by WMU_RS03885.
- 5-Methylcytosine + H2O + H+ → Ammonium + Thymine in the cytosol. 5-Methylcytosine aminohydrolase (EC 3.5.4.1), encoded by WMU_RS05275 or WMU_RS08620 or WMU_RS08625 or WMU_RS05220.
- H2O + UMP → phosphate + Uridine in the cytosol. 5-Nucleotidase (UMP) (EC 3.1.3.5), encoded by WMU_RS03975.
- dCMP + H2O → Deoxycytidine + phosphate in the cytosol. 5-Nucleotidase (dCMP) (EC 3.1.3.5, 3.1.3.89), encoded by WMU_RS03975.
- Deoxycytidine + H2O + H+ → Deoxyuridine + Ammonium in the cytosol. Deoxycytidine Deaminase (EC 3.5.4.5), encoded by WMU_RS04350.
- CMP + H2O → Cytidine + phosphate in the cytosol. 5-Nucleotidase (CMP) (EC 3.1.3.5, 3.1.3.91), encoded by WMU_RS03975.
- dTMP + H2O → phosphate + Thymidine in the cytosol. 5-Nucleotidase (dTMP) (EC 3.1.3.35, 3.1.3.5, 3.1.3.89), encoded by WMU_RS03975.

Genes: WMU_RS08620, WMU_RS05275, WMU_RS05220, WMU_RS08625, WMU_RS04350, WMU_RS14355, 1169294.3.1556_11.peg, 1169294.3.1557_10.peg, WMU_RS14740, WMU_RS03885, WMU_RS03975, WMU_RS04340

Subsystem: Pyrimidine catabolism